One subsystem of Path2Models BMID000000142773, a genome-scale metabolic model of Nostoc sp. PCC 7107: 3 reactions and 6 genes.
The model assigns no subsystems; reactions are grouped by the KEGG pathway of their KEGG reaction, so a group may be only a fragment of its pathway. Arrows are two-way because the pipeline did not curate directions.

1. reduced ferredoxin:acetylene oxidoreductase (ATP-hydrolysing), EC 1.18.6.1
   2 H(+) + reduced ferredoxin + H2O + ATP + acetylene <=> oxidized ferredoxin + ADP + phosphate + ethene  (intracellular)
   Genes: Nos7107_1016 or Nos7107_3365 or Nos7107_3366 or Nos7107_3375 or Nos7107_3382
   KEGG R05496

2. trans-3-Chloro-2-propene-1-ol:NAD+ oxidoreductase, EC 1.1.1.1
   H(+) + NADH(2-) + trans-3-Chloroallyl aldehyde <=> 3-chloroprop-2-en-1-ol + NAD(+)  (intracellular)
   Genes: Nos7107_0605
   KEGG R05233

3. cis-3-chloro-2-propene-1-ol:NAD+ oxidoreductase, EC 1.1.1.1
   H(+) + NADH(2-) + cis-3-Chloroallyl aldehyde <=> cis-3-chloroprop-2-en-1-ol + NAD(+)  (intracellular)
   Genes: Nos7107_0605
   KEGG R05234

Subsystem: Chloroalkane and chloroalkene degradation